One subsystem of Coproplasma_avistercoris_corn_gapFilled_adapted (ParkinsonLab/Chicken_microbiome), a genome-scale metabolic model of an organism or community that the file does not name: 3 reactions and 2 genes.

- ATP + Formate + Tetrahydrofolate -> ADP + Phosphate + 10-Formyltetrahydrofolate in the cytosol. Formate:tetrahydrofolate ligase (ADP-forming) (EC 6.3.4.3), encoded by k141_434_1125_2783.
- H2O + 5-10-Methenyltetrahydrofolate <-> H+ + 10-Formyltetrahydrofolate in the cytosol. 5,10-Methenyltetrahydrofolate 5-hydrolase(decyclizing) (EC 3.5.4.9), encoded by k141_465_12206_11370.
- NADP + 5-10-Methylenetetrahydrofolate <-> NADPH + 5-10-Methenyltetrahydrofolate in the cytosol. 5,10-methylenetetrahydrofolate:NADP+ oxidoreductase (EC 1.5.1.5), encoded by k141_465_12206_11370.

Genes: k141_434_1125_2783, k141_465_12206_11370

Subsystem: LWP-GS